Generated by homology with MetaCyc database (JunGeng/Microbiota-D3), a genome-scale metabolic model of Streptococcus vestibularis ATCC 49124: subsystems with one or two reactions (part 1 of 4)

1. L-lactate dehydrogenase, EC 1.1.1.27
   (S)-lactate + NAD+ ⇌ NADH + H+ + pyruvate  (system)
   Genes: WP_003094733.1 or EL076_RS03440
Subsystem: pyruvate fermentation to lactate

1. glutamine:fructose-6-phosphate amidotransferase;D-glucosamine-6-phosphate synthase;glutaminemdashfructose-6-phosphate transaminase;glucosamine:fructose-6-phosphate aminotransferase;L-glutaminemdashD-fructose-6-phosphate aminotransferase;glucosamine-fructose-6-phosphate aminotransferase, EC 2.6.1.16
   beta-D-fructofuranose 6-phosphate + L-glutamine ⇌ D-Glucosamine phosphate + L-glutamate  (system)
   Genes: WP_003097357.1
2. phosphoglucosamine mutase, EC 5.4.2.10
   D-Glucosamine phosphate ⇌ alpha-D-glucosamine 1-phosphate  (system)
   Genes: glmM
Subsystem: CMP-legionaminate biosynthesis I

1. phosphohexose isomerase;phosphoglucose isomerase;glucose-6-phosphate isomerase;Glucose-6-phosphate isomerase;glucose 6-phosphate isomerase, EC 5.3.1.9
   D-glucose-6-phosphate ⇌ beta-D-fructofuranose 6-phosphate  (system)
   Genes: WP_003098105.1
2. glutamine:fructose-6-phosphate amidotransferase;D-glucosamine-6-phosphate synthase;glutaminemdashfructose-6-phosphate transaminase;glucosamine:fructose-6-phosphate aminotransferase;L-glutaminemdashD-fructose-6-phosphate aminotransferase;glucosamine-fructose-6-phosphate aminotransferase, EC 2.6.1.16
   beta-D-fructofuranose 6-phosphate + L-glutamine ⇌ D-Glucosamine phosphate + L-glutamate  (system)
   Genes: WP_003097357.1
Subsystem: UDP-N-acetyl-D-galactosamine biosynthesis III

1. isopentenyl-diphosphate Delta-isomerase;isopentenyl-diphosphate delta-isomerase;isopentenyl diphosphate isomerase;isopentenyl pyrophosphate isomerase;IPP isomerase, EC 5.3.3.2
   isopentenyl diphosphate ⇌ dimethylallyl diphosphate  (system)
   Genes: WP_003097655.1
Subsystem: all-trans-farnesol biosynthesis

1. isopentenyl-diphosphate Delta-isomerase;isopentenyl-diphosphate delta-isomerase;isopentenyl diphosphate isomerase;isopentenyl pyrophosphate isomerase;IPP isomerase, EC 5.3.3.2
   isopentenyl diphosphate ⇌ dimethylallyl diphosphate  (system)
   Genes: WP_003097655.1
Subsystem: bisabolene biosynthesis (engineered)

1. isopentenyl-diphosphate Delta-isomerase;isopentenyl-diphosphate delta-isomerase;isopentenyl diphosphate isomerase;isopentenyl pyrophosphate isomerase;IPP isomerase, EC 5.3.3.2
   isopentenyl diphosphate ⇌ dimethylallyl diphosphate  (system)
   Genes: WP_003097655.1
Subsystem: methylerythritol phosphate pathway I

1. isopentenyl-diphosphate Delta-isomerase;isopentenyl-diphosphate delta-isomerase;isopentenyl diphosphate isomerase;isopentenyl pyrophosphate isomerase;IPP isomerase, EC 5.3.3.2
   isopentenyl diphosphate ⇌ dimethylallyl diphosphate  (system)
   Genes: WP_003097655.1
Subsystem: methylerythritol phosphate pathway II

1. isopentenyl-diphosphate Delta-isomerase;isopentenyl-diphosphate delta-isomerase;isopentenyl diphosphate isomerase;isopentenyl pyrophosphate isomerase;IPP isomerase, EC 5.3.3.2
   isopentenyl diphosphate ⇌ dimethylallyl diphosphate  (system)
   Genes: WP_003097655.1
Subsystem: mono-trans, poly-cis decaprenyl phosphate biosynthesis

1. isopentenyl-diphosphate Delta-isomerase;isopentenyl-diphosphate delta-isomerase;isopentenyl diphosphate isomerase;isopentenyl pyrophosphate isomerase;IPP isomerase, EC 5.3.3.2
   isopentenyl diphosphate ⇌ dimethylallyl diphosphate  (system)
   Genes: WP_003097655.1
Subsystem: trans, trans-farnesyl diphosphate biosynthesis

1. adenosine deaminase, EC 3.5.4.4
   adenosine + H+ + H2O → ammonium + inosine  (system)
   Genes: add
2. inosine phosphorylase, EC 2.4.2.1
   inosine + phosphate ⇌ hypoxanthine + alpha-D-ribose-1-phosphate  (system)
   Genes: EL076_RS05235 or WP_128637818.1
   Evidence: PMID 11337031
Subsystem: adenosine nucleotides degradation II

1. IMP dehydrogenase;inosine-5'-monophosphate dehydrogenase;inosine 5'-monophosphate dehydrogenase, EC 1.1.1.205
   IMP + NAD+ + H2O ⇌ NADH + H+ + XMP  (system)
   Genes: WP_003095739.1
Subsystem: adenosine nucleotides degradation I

1. IMP dehydrogenase;inosine-5'-monophosphate dehydrogenase;inosine 5'-monophosphate dehydrogenase, EC 1.1.1.205
   IMP + NAD+ + H2O ⇌ NADH + H+ + XMP  (system)
   Genes: WP_003095739.1
2. xanthosine phosphorylase;purine nucleoside phosphorylase, EC 2.4.2.1
   phosphate + xanthosine → alpha-D-ribose-1-phosphate + xanthine  (system)
   Genes: EL076_RS05235
   Evidence: PMID 11337031, 12180982
Subsystem: inosine 5'-phosphate degradation

1. hypoxanthine phosphoribosyltransferase, EC 2.4.2.8
   hypoxanthine + 5-phospho-alpha-D-ribose 1-diphosphate → IMP + diphosphate  (system)
   Genes: hpt
2. adenine phosphoribosyltransferase, EC 2.4.2.7
   adenine + 5-phospho-alpha-D-ribose 1-diphosphate → AMP + diphosphate  (system)
   Genes: WP_003092661.1
Subsystem: adenine salvage

1. cysteine desulfurase;L-cysteine desulfurase, EC 2.8.1.7
   L-cysteine + -Cys- → L-alanine + 3-disulfanylalanine residue  (system)
   Genes: WP_003097840.1
Subsystem: [2Fe-2S] iron-sulfur cluster biosynthesis

1. hydroxymethylglutaryl CoA synthase;hydroxymethylglutaryl-CoA synthase;hydroxymethyl glutaryl-CoA synthase, EC 2.3.3.10
   acetoacetyl-CoA + acetyl-CoA + H2O ⇌ (S)-3-hydroxy-3-methylglutaryl-CoA + CoA + H+  (system)
   Genes: WP_037621539.1
Subsystem: ferrichrome A biosynthesis

1. acetyl-CoA C-acetyltransferase;acetoacetyl-CoA thiolase;acetyl-CoA acetyltransferase;acetoacetyl-CoA beta-ketothiolase, EC 2.3.1.9
   2 acetyl-CoA ⇌ acetoacetyl-CoA + CoA  (system)
   Genes: WP_003097627.1
2. hydroxymethylglutaryl CoA synthase;hydroxymethylglutaryl-CoA synthase;hydroxymethyl glutaryl-CoA synthase, EC 2.3.3.10
   acetoacetyl-CoA + acetyl-CoA + H2O ⇌ (S)-3-hydroxy-3-methylglutaryl-CoA + CoA + H+  (system)
   Genes: WP_037621539.1
Subsystem: ketogenesis

1. homoserine kinase, EC 2.7.1.39
   ATP + L-homoserine → ADP + O-phospho-L-homoserine + H+  (system)
   Genes: WP_003097743.1
2. threonine synthase, EC 4.2.3.1
   O-phospho-L-homoserine + H2O → phosphate + L-threonine  (system)
   Genes: WP_003095862.1
Subsystem: L-threonine biosynthesis

1. cobalamin-independent homocysteine transmethylase;cobalamin-independent methionine synthase;5-methyltetrahydropteroyltriglutamate:homocysteine S-methyltransferase;homocysteine methyltransferase, EC 2.1.1.14
   5-methyltetrahydropteroyl tri-L-glutamate + L-homocysteine ⇌ tetrahydropteroyl tri-L-glutamate + L-methionine  (system)
   Genes: metE
Subsystem: L-methionine biosynthesis III

1. cobalamin-independent homocysteine transmethylase;cobalamin-independent methionine synthase;5-methyltetrahydropteroyltriglutamate:homocysteine S-methyltransferase;homocysteine methyltransferase, EC 2.1.1.14
   5-methyltetrahydropteroyl tri-L-glutamate + L-homocysteine ⇌ tetrahydropteroyl tri-L-glutamate + L-methionine  (system)
   Genes: metE
2. methionine adenosyltransferase;S-adenosylmethionine synthetase;S-adenosylmethionine synthase, EC 2.5.1.6
   ATP + L-methionine + H2O → diphosphate + phosphate + S-Adenosyl-L-methionine  (system)
   Genes: WP_003092628.1
Subsystem: S-adenosyl-L-methionine cycle II

1. 4-(beta-D-ribofuranosyl)-N-succinylaminobenzene 5'-phosphate lyase
   4-(beta-D-ribofuranosyl)-N-succinylaminobenzene 5'-phosphate → 4-(beta-D-ribofuranosyl)aminobenzene-5'-phosphate + fumarate  (system)
   Genes: purB
Subsystem: tetrahydromethanopterin biosynthesis

1. coproporphyrinogen dehydrogenase;coproporphyrinogen III dehydrogenase, EC 1.3.98.3
   coproporphyrinogen III + 2 S-Adenosyl-L-methionine → 2 CO2 + 2 5'-deoxyadenosine + 2 L-methionine + protoporphyrinogen IX  (system)
   Genes: WP_003096952.1
Subsystem: 3,8-divinyl-chlorophyllide a biosynthesis II (anaerobic)

1. coproporphyrinogen dehydrogenase;coproporphyrinogen III dehydrogenase, EC 1.3.98.3
   coproporphyrinogen III + 2 S-Adenosyl-L-methionine → 2 CO2 + 2 5'-deoxyadenosine + 2 L-methionine + protoporphyrinogen IX  (system)
   Genes: WP_003096952.1
2. protoporphyrin ferrochelatase;deferrochelatase, EC 4.99.1.1
   ferroheme b + 2 H+ ⇌ Fe2+ + protoporphyrin IX  (system)
   Genes: WP_003092988.1
Subsystem: heme b biosynthesis II (anaerobic)

1. (2-amino-4-hydroxy-7,8-dihydropteridin-6-yl)methyl-diphosphate:4-aminobenzoate 2-amino-4-hydroxydihydropteridine-6-methenyltransferase;dihydropteroate synthase, EC 2.5.1.15
   (7,8-dihydropterin-6-yl)methyl diphosphate + 4-aminobenzoate → 7,8-dihydropteroate + diphosphate  (system)
   Genes: WP_003094189.1
2. dihydrofolate synthetase;folylpolyglutamate synthase, EC 6.3.2.12
   7,8-dihydropteroate + ATP + L-glutamate → ADP + 7,8-dihydrofolate monoglutamate + H+ + phosphate  (system)
   Genes: WP_003093818.1
Subsystem: tetrahydrofolate biosynthesis

1. 2-amino-4-hydroxy-6-hydroxymethyldihydropteridine pyrophosphokinase;ATP:2-amino-4-hydroxy-6-hydroxymethyl-7,8-dihydropteridine 6-diphosphotransferase;2-amino-4-hydroxy-6-hydroxymethyldihydropteridine diphosphokinase;6-hydroxymethyl-7,8-dihydropterin pyrophosphokinase, EC 2.7.6.3
   6-(hydroxymethyl)-7,8-dihydropterin + ATP → AMP + (7,8-dihydropterin-6-yl)methyl diphosphate + H+  (system)
   Genes: WP_003096473.1
2. GTP cyclohydrolase;GTP cyclohydrolase I, EC 3.5.4.16
   GTP + H2O → 7,8-dihydroneopterin 3'-triphosphate + formate + H+  (system)
   Genes: WP_002884345.1
Subsystem: 6-hydroxymethyl-dihydropterin diphosphate biosynthesis I

1. 2-amino-4-hydroxy-6-hydroxymethyldihydropteridine pyrophosphokinase;ATP:2-amino-4-hydroxy-6-hydroxymethyl-7,8-dihydropteridine 6-diphosphotransferase;2-amino-4-hydroxy-6-hydroxymethyldihydropteridine diphosphokinase;6-hydroxymethyl-7,8-dihydropterin pyrophosphokinase, EC 2.7.6.3
   6-(hydroxymethyl)-7,8-dihydropterin + ATP → AMP + (7,8-dihydropterin-6-yl)methyl diphosphate + H+  (system)
   Genes: WP_003096473.1
Subsystem: 6-hydroxymethyl-dihydropterin diphosphate biosynthesis II (Methanocaldococcus)

1. 2-amino-4-hydroxy-6-hydroxymethyldihydropteridine pyrophosphokinase;ATP:2-amino-4-hydroxy-6-hydroxymethyl-7,8-dihydropteridine 6-diphosphotransferase;2-amino-4-hydroxy-6-hydroxymethyldihydropteridine diphosphokinase;6-hydroxymethyl-7,8-dihydropterin pyrophosphokinase, EC 2.7.6.3
   6-(hydroxymethyl)-7,8-dihydropterin + ATP → AMP + (7,8-dihydropterin-6-yl)methyl diphosphate + H+  (system)
   Genes: WP_003096473.1
Subsystem: 6-hydroxymethyl-dihydropterin diphosphate biosynthesis III (Chlamydia)

1. 2-amino-4-hydroxy-6-hydroxymethyldihydropteridine pyrophosphokinase;ATP:2-amino-4-hydroxy-6-hydroxymethyl-7,8-dihydropteridine 6-diphosphotransferase;2-amino-4-hydroxy-6-hydroxymethyldihydropteridine diphosphokinase;6-hydroxymethyl-7,8-dihydropterin pyrophosphokinase, EC 2.7.6.3
   6-(hydroxymethyl)-7,8-dihydropterin + ATP → AMP + (7,8-dihydropterin-6-yl)methyl diphosphate + H+  (system)
   Genes: WP_003096473.1
2. GTP cyclohydrolase;GTP cyclohydrolase I, EC 3.5.4.16
   GTP + H2O → 7,8-dihydroneopterin 3'-triphosphate + formate + H+  (system)
   Genes: WP_002884345.1
Subsystem: 6-hydroxymethyl-dihydropterin diphosphate biosynthesis IV (Plasmodium)

1. 2-amino-4-hydroxy-6-hydroxymethyldihydropteridine pyrophosphokinase;ATP:2-amino-4-hydroxy-6-hydroxymethyl-7,8-dihydropteridine 6-diphosphotransferase;2-amino-4-hydroxy-6-hydroxymethyldihydropteridine diphosphokinase;6-hydroxymethyl-7,8-dihydropterin pyrophosphokinase, EC 2.7.6.3
   6-(hydroxymethyl)-7,8-dihydropterin + ATP → AMP + (7,8-dihydropterin-6-yl)methyl diphosphate + H+  (system)
   Genes: WP_003096473.1
Subsystem: 6-hydroxymethyl-dihydropterin diphosphate biosynthesis V (Pyrococcus)

1. guanosine phosphorylase, EC 2.4.2.15, 2.4.2.1
   guanosine + phosphate ⇌ guanine + alpha-D-ribose-1-phosphate  (system)
   Genes: EL076_RS05235 or WP_128637818.1
2. guanine phosphoribosyltransferase, EC 2.4.2.8
   guanine + 5-phospho-alpha-D-ribose 1-diphosphate → GMP + diphosphate  (system)
   Genes: hpt
Subsystem: guanine and guanosine salvage

1. guanine phosphoribosyltransferase, EC 2.4.2.8
   guanine + 5-phospho-alpha-D-ribose 1-diphosphate → GMP + diphosphate  (system)
   Genes: hpt
Subsystem: guanine and guanosine salvage II

1. 2-oxo-4-methylthiobutanoate-glutamine aminotransferase;2-oxo-4-methylthiobutanoate aminotransferase
   4-(methylsulfanyl)-2-oxobutanoate + L-glutamine ⇌ 2-oxoglutaramate + L-methionine  (system)
   Genes: WP_003097747.1 or EL076_RS00235
2. 2-oxoglutaramate amidase;2-oxoglutaramate omega-amidase;2-ketoglutaramate amidase, EC 3.5.1.111
   2-oxoglutaramate + H2O → 2-oxoglutarate + ammonium  (system)
   Genes: WP_003097748.1
   Evidence: PMID 21288482
Subsystem: S-methyl-5-thio-alpha-D-ribose 1-phosphate degradation I

1. GTP cyclohydrolase;GTP cyclohydrolase I, EC 3.5.4.16
   GTP + H2O → 7,8-dihydroneopterin 3'-triphosphate + formate + H+  (system)
   Genes: WP_002884345.1
Subsystem: drosopterin and aurodrosopterin biosynthesis

1. GTP cyclohydrolase;GTP cyclohydrolase I, EC 3.5.4.16
   GTP + H2O → 7,8-dihydroneopterin 3'-triphosphate + formate + H+  (system)
   Genes: WP_002884345.1
Subsystem: erythro-tetrahydrobiopterin biosynthesis I

1. GTP cyclohydrolase;GTP cyclohydrolase I, EC 3.5.4.16
   GTP + H2O → 7,8-dihydroneopterin 3'-triphosphate + formate + H+  (system)
   Genes: WP_002884345.1
Subsystem: erythro-tetrahydrobiopterin biosynthesis II

1. GTP cyclohydrolase;GTP cyclohydrolase I, EC 3.5.4.16
   GTP + H2O → 7,8-dihydroneopterin 3'-triphosphate + formate + H+  (system)
   Genes: WP_002884345.1
Subsystem: tetrahydromonapterin biosynthesis

1. GTP cyclohydrolase;GTP cyclohydrolase I, EC 3.5.4.16
   GTP + H2O → 7,8-dihydroneopterin 3'-triphosphate + formate + H+  (system)
   Genes: WP_002884345.1
Subsystem: threo-tetrahydrobiopterin biosynthesis

1. 5-carboxymethylaminomethyluridineuridine-[tRNA] synthase;5-carboxymethylaminomethyluridine-tRNA synthase
   an oxidized electron carrier + glycine + GTP + (-)CH2H4folate + H2O + a tRNA uridine34 → DIHYDROFOLATE-GLU-N + A(H2) + GDP + 2 H+ + phosphate + 5-carbo-me-ami-me-ur-34-tRNALeu  (system)
   Genes: WP_003095761.1
2. cysteine desulfurase;L-cysteine:[protein cysteine] sulfurtransferase
   L-cysteine + -Cys- → L-alanine + C15812  (system)
   Genes: WP_003093705.1 or WP_003097840.1
Subsystem: tRNA-uridine 2-thiolation (yeast mitochondria)

1. S-lactoylglutathione hydrolase;glyoxalase II (cytoplasmic);hydroxyacylglutathione hydrolase, EC 3.1.2.6
   (R)-S-lactoylglutathione + H2O → (R)-lactate + glutathione + H+  (system)
   Genes: EL076_RS04160
Subsystem: methylglyoxal degradation I

1. serine hydroxymethyltransferase;5,10-methylenetetrahydrofolate:glycine hydroxymethyltransferase, EC 2.1.2.1
   L-serine + H4PteGlun ⇌ glycine + (-)CH2H4folate + H2O  (system)
   Genes: WP_003097426.1
2. formate--tetrahydrofolate ligase;formate:tetrahydrofolate ligase;formyltetrahydrofolate synthetase;formate:tetrahydropteroylpolyglutamate ligase;formate-tetrahydrofolate ligase, EC 6.3.4.3
   ATP + formate + H4PteGlun ⇌ ADP + FORMYL-THF-GLU-N + phosphate  (system)
   Genes: WP_003097405.1
Subsystem: folate polyglutamylation

1. serine hydroxymethyltransferase;5,10-methylenetetrahydrofolate:glycine hydroxymethyltransferase, EC 2.1.2.1
   L-serine + H4PteGlun ⇌ glycine + (-)CH2H4folate + H2O  (system)
   Genes: WP_003097426.1
2. 2-iminopropanoate deaminase, EC 3.5.99.10
   2-iminopropanoate + H2O → ammonium + pyruvate  (system)
   Genes: WP_002891112.1
Subsystem: glycine betaine degradation I

1. serine hydroxymethyltransferase;5,10-methylenetetrahydrofolate:glycine hydroxymethyltransferase, EC 2.1.2.1
   L-serine + H4PteGlun ⇌ glycine + (-)CH2H4folate + H2O  (system)
   Genes: WP_003097426.1
Subsystem: glycine betaine degradation II (mammalian)

1. serine hydroxymethyltransferase;5,10-methylenetetrahydrofolate:glycine hydroxymethyltransferase, EC 2.1.2.1
   L-serine + H4PteGlun ⇌ glycine + (-)CH2H4folate + H2O  (system)
   Genes: WP_003097426.1
Subsystem: glycine biosynthesis I

1. serine hydroxymethyltransferase;5,10-methylenetetrahydrofolate:glycine hydroxymethyltransferase, EC 2.1.2.1
   L-serine + H4PteGlun ⇌ glycine + (-)CH2H4folate + H2O  (system)
   Genes: WP_003097426.1
Subsystem: photorespiration

1. glycerol-3-phosphate dehydrogenase, EC 1.1.1.94
   glycerone phosphate + NADH-P-OR-NOP + H+ → sn-glycerol 3-phosphate + NAD(P)+  (system)
   Genes: WP_037621619.1
2. phosphatidate cytidylyltransferase;CTP:phosphatidate cytidyltransferase;CDP-diacylglycerol synthase, EC 2.7.7.41
   CTP + 1-acyl-2-hexadecenoyl-sn-glycero-3-phosphate + H+ → CDP-DAG + diphosphate  (system)
   Genes: WP_003098098.1
Subsystem: CDP-diacylglycerol biosynthesis I

1. glutamate dehydrogenase 1 (NADP-dependent);glutamate dehydrogenase 2 (NADP-dependent);glutamate dehydrogenase (NADP-dependent);L-glutamate:NADP+ oxidoreductase (deaminating), EC 1.4.1.4
   L-glutamate + NADP+ + H2O ⇌ 2-oxoglutarate + ammonium + NADPH + H+  (system)
   Genes: gdhA
Subsystem: L-glutamate biosynthesis III

1. glutamate dehydrogenase 1 (NADP-dependent);glutamate dehydrogenase 2 (NADP-dependent);glutamate dehydrogenase (NADP-dependent);L-glutamate:NADP+ oxidoreductase (deaminating), EC 1.4.1.4
   L-glutamate + NADP+ + H2O ⇌ 2-oxoglutarate + ammonium + NADPH + H+  (system)
   Genes: gdhA
Subsystem: nitrate reduction V (assimilatory)

1. glutamate dehydrogenase 1 (NADP-dependent);glutamate dehydrogenase 2 (NADP-dependent);glutamate dehydrogenase (NADP-dependent);L-glutamate:NADP+ oxidoreductase (deaminating), EC 1.4.1.4
   L-glutamate + NADP+ + H2O ⇌ 2-oxoglutarate + ammonium + NADPH + H+  (system)
   Genes: gdhA
Subsystem: nitrate reduction VI (assimilatory)

1. glutathione reductase, EC 1.8.1.7
   NADPH + glutathione disulfide + H+ → 2 glutathione + NADP+  (system)
   Genes: WP_003097845.1
Subsystem: glutathione-peroxide redox reactions

1. glucosamine 6-phosphate isomerase;glucosamine-6-phosphate deaminase, EC 3.5.99.6
   alpha-D-glucosamine 6-phosphate + H2O ⇌ ammonium + beta-D-fructofuranose 6-phosphate  (system)
   Genes: WP_003093842.1
2. N-acetylglucosamine-6-phosphate deacetylase, EC 3.5.1.25
   N-Acetyl-D-glucosamine 6-phosphate + H2O → acetate + D-Glucosamine phosphate  (system)
   Genes: WP_003095440.1
Subsystem: N-acetylglucosamine degradation I

1. glucosamine 6-phosphate isomerase;glucosamine-6-phosphate deaminase, EC 3.5.99.6
   alpha-D-glucosamine 6-phosphate + H2O ⇌ ammonium + beta-D-fructofuranose 6-phosphate  (system)
   Genes: WP_003093842.1
Subsystem: chitin degradation I (archaea)

1. glucosamine 6-phosphate isomerase;glucosamine-6-phosphate deaminase, EC 3.5.99.6
   alpha-D-glucosamine 6-phosphate + H2O ⇌ ammonium + beta-D-fructofuranose 6-phosphate  (system)
   Genes: WP_003093842.1
2. N-acetylglucosamine-6-phosphate deacetylase, EC 3.5.1.25
   N-Acetyl-D-glucosamine 6-phosphate + H2O → acetate + D-Glucosamine phosphate  (system)
   Genes: WP_003095440.1
Subsystem: chitin derivatives degradation

1. glucokinase;alpha-D-glucopyranose 6-kinase;ATP:D-glucose 6-phosphotransferase;hexokinase, EC 2.7.1.1, 2.7.1.2
   ATP + D-Glucose → ADP + D-glucose-6-phosphate + H+  (system)
   Genes: EL076_RS03860
2. phosphoglucomutase;alpha-phosphoglucomutase, EC 5.4.2.2
   alpha-D-glucopyranose 1-phosphate ⇌ D-glucose-6-phosphate  (system)
   Genes: WP_003094572.1
Subsystem: GDP-glucose biosynthesis

1. glucokinase;alpha-D-glucopyranose 6-kinase;ATP:D-glucose 6-phosphotransferase;hexokinase, EC 2.7.1.1, 2.7.1.2
   ATP + D-Glucose → ADP + D-glucose-6-phosphate + H+  (system)
   Genes: EL076_RS03860
2. phosphoglucomutase;alpha-phosphoglucomutase, EC 5.4.2.2
   alpha-D-glucopyranose 1-phosphate ⇌ D-glucose-6-phosphate  (system)
   Genes: WP_003094572.1
Subsystem: glucose and glucose-1-phosphate degradation

1. trehalose-6-phosphate hydrolase, EC 3.2.1.93
   alpha,alpha-trehalose 6-phosphate + H2O → D-glucose-6-phosphate + D-Glucose  (system)
   Genes: WP_003095856.1 or WP_003096731.1
2. glucokinase;alpha-D-glucopyranose 6-kinase;ATP:D-glucose 6-phosphotransferase;hexokinase, EC 2.7.1.1, 2.7.1.2
   ATP + D-Glucose → ADP + D-glucose-6-phosphate + H+  (system)
   Genes: EL076_RS03860
Subsystem: trehalose degradation I (low osmolarity)

1. glucokinase;alpha-D-glucopyranose 6-kinase;ATP:D-glucose 6-phosphotransferase;hexokinase, EC 2.7.1.1, 2.7.1.2
   ATP + D-Glucose → ADP + D-glucose-6-phosphate + H+  (system)
   Genes: EL076_RS03860
Subsystem: trehalose degradation II (cytosolic)

1. glucokinase;alpha-D-glucopyranose 6-kinase;ATP:D-glucose 6-phosphotransferase;hexokinase, EC 2.7.1.1, 2.7.1.2
   ATP + D-Glucose → ADP + D-glucose-6-phosphate + H+  (system)
   Genes: EL076_RS03860
Subsystem: trehalose degradation IV

1. glucokinase;alpha-D-glucopyranose 6-kinase;ATP:D-glucose 6-phosphotransferase;hexokinase, EC 2.7.1.1, 2.7.1.2
   ATP + D-Glucose → ADP + D-glucose-6-phosphate + H+  (system)
   Genes: EL076_RS03860
2. phosphoglucomutase;alpha-phosphoglucomutase, EC 5.4.2.2
   alpha-D-glucopyranose 1-phosphate ⇌ D-glucose-6-phosphate  (system)
   Genes: WP_003094572.1
Subsystem: trehalose degradation V

1. UTP-glucose-1-phosphate uridylyltransferase;UTP--glucose-1-phosphate uridylyltransferase;UDP-glucose pyrophosphorylase;UTPmdashglucose-1-phosphate uridylyltransferase;UTP:glucose-1-phosphate uridylyltransferase;UDP-galactose/glucose pyrophosphorylase;UDP-D-glucose pyrophosphorylase, EC 2.7.7.64, 2.7.7.9
   alpha-D-glucopyranose 1-phosphate + H+ + UTP ⇌ UDP-alpha-D-glucose + diphosphate  (system)
   Genes: WP_003095929.1
   Evidence: PMID 16829585
2. phosphoglucomutase;alpha-phosphoglucomutase, EC 5.4.2.2
   alpha-D-glucopyranose 1-phosphate ⇌ D-glucose-6-phosphate  (system)
   Genes: WP_003094572.1
Subsystem: UDP-alpha-D-glucose biosynthesis I

1. ADP-glucose pyrophosphorylase;glucose 1-phosphate adenylyltransferase;glucose-1-phosphate adenylyltransferase, EC 2.7.7.27
   ATP + alpha-D-glucopyranose 1-phosphate + H+ → ADP-alpha-D-glucose + diphosphate  (system)
   Genes: WP_003093857.1 or WP_003096631.1
2. phosphoglucomutase;alpha-phosphoglucomutase, EC 5.4.2.2
   alpha-D-glucopyranose 1-phosphate ⇌ D-glucose-6-phosphate  (system)
   Genes: WP_003094572.1
Subsystem: glycogen biosynthesis I (from ADP-D-Glucose)

1. undecaprenyl-phosphate N-acetylglucosaminyl 1-phosphate transferase;UDP-N-acetylglucosaminemdashundecaprenyl-phosphate N-acetylglucosaminephosphotransferase, EC 2.7.8.33
   di-trans,octa-cis-undecaprenyl phosphate + UDP-N-acetyl-alpha-D-glucosamine → N-acetyl-alpha-D-glucosaminyldiphospho-ditrans,octacis-undecaprenol + UMP  (system)
   Genes: EL076_RS01050
Subsystem: Escherichia coli serotype O86 O-antigen biosynthesis

1. undecaprenyl-phosphate N-acetylglucosaminyl 1-phosphate transferase;UDP-N-acetylglucosaminemdashundecaprenyl-phosphate N-acetylglucosaminephosphotransferase, EC 2.7.8.33
   di-trans,octa-cis-undecaprenyl phosphate + UDP-N-acetyl-alpha-D-glucosamine → N-acetyl-alpha-D-glucosaminyldiphospho-ditrans,octacis-undecaprenol + UMP  (system)
   Genes: EL076_RS01050
Subsystem: Escherichia coli serotype O9a O-antigen biosynthesis

1. undecaprenyl-phosphate N-acetylglucosaminyl 1-phosphate transferase;UDP-N-acetylglucosaminemdashundecaprenyl-phosphate N-acetylglucosaminephosphotransferase, EC 2.7.8.33
   di-trans,octa-cis-undecaprenyl phosphate + UDP-N-acetyl-alpha-D-glucosamine → N-acetyl-alpha-D-glucosaminyldiphospho-ditrans,octacis-undecaprenol + UMP  (system)
   Genes: EL076_RS01050
Subsystem: beta-D-galactosaminyl-(1rarr3)-N-acetyl-alpha-D-galactosamine biosynthesis

1. undecaprenyl-phosphate N-acetylglucosaminyl 1-phosphate transferase;UDP-N-acetylglucosaminemdashundecaprenyl-phosphate N-acetylglucosaminephosphotransferase, EC 2.7.8.33
   di-trans,octa-cis-undecaprenyl phosphate + UDP-N-acetyl-alpha-D-glucosamine → N-acetyl-alpha-D-glucosaminyldiphospho-ditrans,octacis-undecaprenol + UMP  (system)
   Genes: EL076_RS01050
Subsystem: enterobacterial common antigen biosynthesis

1. undecaprenyl-phosphate N-acetylglucosaminyl 1-phosphate transferase;UDP-N-acetylglucosaminemdashundecaprenyl-phosphate N-acetylglucosaminephosphotransferase, EC 2.7.8.33
   di-trans,octa-cis-undecaprenyl phosphate + UDP-N-acetyl-alpha-D-glucosamine → N-acetyl-alpha-D-glucosaminyldiphospho-ditrans,octacis-undecaprenol + UMP  (system)
   Genes: EL076_RS01050
Subsystem: poly(3-O-beta-D-glucopyranosyl-N-acetylgalactosamine 1-phosphate) wall teichoic acid biosynthesis

1. glycerate 2-kinase, EC 2.7.1.165
   ATP + (R)-glycerate → 2-phospho-D-glycerate + ADP + H+  (system)
   Genes: WP_003097559.1
Subsystem: 2-O-alpha-mannosyl-D-glycerate degradation

1. glycerate 2-kinase, EC 2.7.1.165
   ATP + (R)-glycerate → 2-phospho-D-glycerate + ADP + H+  (system)
   Genes: WP_003097559.1
Subsystem: D-galactarate degradation I

1. glycerate 2-kinase, EC 2.7.1.165
   ATP + (R)-glycerate → 2-phospho-D-glycerate + ADP + H+  (system)
   Genes: WP_003097559.1
Subsystem: D-glucarate degradation I

1. glycerate 2-kinase, EC 2.7.1.165
   ATP + (R)-glycerate → 2-phospho-D-glycerate + ADP + H+  (system)
   Genes: WP_003097559.1
Subsystem: glycolate and glyoxylate degradation I

1. methenyl tetrahydrofolate cyclohydrolase;methenyltetrahydrofolate cyclohydrolase;5,10-methenyltetrahydrofolate 5-hydrolase (decyclizing);5,10-methenyl-tetrahydropteroyl-[gamma-Glu] 5-hydrolase (decyclizing), EC 3.5.4.9
   5-10-METHENYL-THF-GLU-N + H2O ⇌ FORMYL-THF-GLU-N + H+  (system)
   Genes: WP_003097586.1
2. phosphoribosylglycinamide formyltransferase, EC 2.1.2.2
   N1-(5-phospho-beta-D-ribosyl)glycinamide + FORMYL-THF-GLU-N ⇌ N2-formyl-N1-(5-phospho-beta-D-ribosyl)glycinamide + H+ + H4PteGlun  (system)
   Genes: WP_003098257.1
Subsystem: tetrahydrofolate salvage from 5,10-methenyltetrahydrofolate

1. UDP-galactopyranose mutase, EC 5.4.99.9
   UDP-alpha-D-galactose ⇌ UDP-alpha-D-galactofuranose  (system)
   Genes: WP_003097113.1
Subsystem: O-antigen building blocks biosynthesis (E. coli)

1. UDP-galactopyranose mutase, EC 5.4.99.9
   UDP-alpha-D-galactose ⇌ UDP-alpha-D-galactofuranose  (system)
   Genes: WP_003097113.1
Subsystem: UDP-alpha-D-galactofuranose biosynthesis

1. UDP-glucose 4-epimerase;UDP-galactose 4-epimerase;UDP-D-glucose/UDP-D-galactose 4-epimerase;UDP-glucose-4-epimerase, EC 5.1.3.2
   UDP-alpha-D-glucose ⇌ UDP-alpha-D-galactose  (system)
   Genes: WP_003097024.1
2. UDP-galactopyranose mutase, EC 5.4.99.9
   UDP-alpha-D-galactose ⇌ UDP-alpha-D-galactofuranose  (system)
   Genes: WP_003097113.1
Subsystem: mycolyl-arabinogalactan-peptidoglycan complex biosynthesis

1. UDP-glucose 4-epimerase;UDP-galactose 4-epimerase;UDP-D-glucose/UDP-D-galactose 4-epimerase;UDP-glucose-4-epimerase, EC 5.1.3.2
   UDP-alpha-D-glucose ⇌ UDP-alpha-D-galactose  (system)
   Genes: WP_003097024.1
2. UDP-galactopyranose mutase, EC 5.4.99.9
   UDP-alpha-D-galactose ⇌ UDP-alpha-D-galactofuranose  (system)
   Genes: WP_003097113.1
Subsystem: superpathway of UDP-glucose-derived O-antigen building blocks biosynthesis

1. guanosine phosphorylase, EC 2.4.2.15, 2.4.2.1
   guanosine + phosphate ⇌ guanine + alpha-D-ribose-1-phosphate  (system)
   Genes: EL076_RS05235 or WP_128637818.1
Subsystem: guanosine nucleotides degradation III

1. galactokinase, EC 2.7.1.6
   alpha-D-galactopyranose + ATP ⇌ ADP + alpha-D-galactose 1-phosphate + H+  (system)
   Genes: WP_003096649.1
2. UDP-glucose 4-epimerase;UDP-galactose 4-epimerase;UDP-D-glucose/UDP-D-galactose 4-epimerase;UDP-glucose-4-epimerase, EC 5.1.3.2
   UDP-alpha-D-glucose ⇌ UDP-alpha-D-galactose  (system)
   Genes: WP_003097024.1
Subsystem: D-galactose detoxification

1. 2-iminopropanoate deaminase, EC 3.5.99.10
   2-iminopropanoate + H2O → ammonium + pyruvate  (system)
   Genes: WP_002891112.1
Subsystem: D-serine degradation

1. 2-iminopropanoate deaminase, EC 3.5.99.10
   2-iminopropanoate + H2O → ammonium + pyruvate  (system)
   Genes: WP_002891112.1
Subsystem: L-cysteine degradation II

1. 2-iminopropanoate deaminase, EC 3.5.99.10
   2-iminopropanoate + H2O → ammonium + pyruvate  (system)
   Genes: WP_002891112.1
Subsystem: L-serine degradation

1. 2-iminopropanoate deaminase, EC 3.5.99.10
   2-iminopropanoate + H2O → ammonium + pyruvate  (system)
   Genes: WP_002891112.1
Subsystem: L-tryptophan degradation II (via pyruvate)

1. 2-iminopropanoate deaminase, EC 3.5.99.10
   2-iminopropanoate + H2O → ammonium + pyruvate  (system)
   Genes: WP_002891112.1
Subsystem: felinine and 3-methyl-3-sulfanylbutan-1-ol biosynthesis

1. 2-iminopropanoate deaminase, EC 3.5.99.10
   2-iminopropanoate + H2O → ammonium + pyruvate  (system)
   Genes: WP_002891112.1
2. [Cys-Gly]-S-conjugate dipeptidase;cysteinylglycine-(S) conjugate dipeptidase
   CPD-6262 + H2O → glycine + S-Substituted-L-Cysteines  (system)
   Genes: WP_003097171.1
Subsystem: glutathione-mediated detoxification I

1. 2-iminobutanoate deaminase, EC 3.5.99.10
   2-iminobutanoate + H+ + H2O → 2-oxobutanoate + ammonium  (system)
   Genes: WP_002891112.1
Subsystem: L-cysteine biosynthesis III (from L-homocysteine)

1. 2-iminobutanoate deaminase, EC 3.5.99.10
   2-iminobutanoate + H+ + H2O → 2-oxobutanoate + ammonium  (system)
   Genes: WP_002891112.1
Subsystem: L-methionine degradation II

1. 2-iminobutanoate deaminase, EC 3.5.99.10
   2-iminobutanoate + H+ + H2O → 2-oxobutanoate + ammonium  (system)
   Genes: WP_002891112.1
Subsystem: L-threonine degradation I

1. 2-iminobutanoate deaminase, EC 3.5.99.10
   2-iminobutanoate + H+ + H2O → 2-oxobutanoate + ammonium  (system)
   Genes: WP_002891112.1
Subsystem: hypoglycin biosynthesis

1. fructokinase;ATP:D-fructose 6-phosphotransferase;manno(fructo)kinase, EC 2.7.1.4
   ATP + beta-D-fructofuranose → ADP + beta-D-fructofuranose 6-phosphate + H+  (system)
   Genes: WP_003096052.1
Subsystem: D-sorbitol degradation I

1. fructokinase;ATP:D-fructose 6-phosphotransferase;manno(fructo)kinase, EC 2.7.1.4
   ATP + beta-D-fructofuranose → ADP + beta-D-fructofuranose 6-phosphate + H+  (system)
   Genes: WP_003096052.1
Subsystem: mannitol cycle

1. fructokinase;ATP:D-fructose 6-phosphotransferase;manno(fructo)kinase, EC 2.7.1.4
   ATP + beta-D-fructofuranose → ADP + beta-D-fructofuranose 6-phosphate + H+  (system)
   Genes: WP_003096052.1
Subsystem: sucrose degradation VII (sucrose 3-dehydrogenase)

1. gamma-glutamyl-gamma-aminobutyrate hydrolase, EC 3.5.1.94
   4-(gamma-L-glutamylamino)butanoate + H2O → 4-aminobutanoate + L-glutamate  (system)
   Genes: WP_003096580.1
Subsystem: putrescine degradation II

1. geranylgeranyl pyrophosphate synthase;geranylgeranyl diohosphate synthase;geranylgeranyl diphosphate synthase;omega,E,E,E-geranyl-geranyl diphosphate synthase;farnesyltranstransferase;fusicoccadiene synthase, EC 2.5.1.29
   isopentenyl diphosphate + (2E,6E)-farnesyl diphosphate → geranylgeranyl diphosphate + diphosphate  (system)
   Genes: WP_003092675.1
Subsystem: brassicicene C biosynthesis

1. geranylgeranyl pyrophosphate synthase;geranylgeranyl diohosphate synthase;geranylgeranyl diphosphate synthase;omega,E,E,E-geranyl-geranyl diphosphate synthase;farnesyltranstransferase;fusicoccadiene synthase, EC 2.5.1.29
   isopentenyl diphosphate + (2E,6E)-farnesyl diphosphate → geranylgeranyl diphosphate + diphosphate  (system)
   Genes: WP_003092675.1
Subsystem: fusicoccin A biosynthesis